328814.965 (emmamglass/ProbioticsAndWomensHealth): Lysine biosynthesis
Organism: Alistipes shahii
13 reactions and 17 genes.
The model file names no subsystems; reactions are grouped by the subsystem or pathway that their identifiers have in BiGG, VMH, KEGG or MetaCyc, so a group may be only a fragment of its pathway.
The model names genes by KEGG entries, such as ash:AL1_04530. These are probably homologs, not this organism's own genes.

- Saccharopine + H2O + NAD <=> NADH + 2-Oxoglutarate + L-Lysine + H+ in the cytosol. N6-(L-1,3-Dicarboxypropyl)-L-Lysine:Nad+ Oxidoreductase (L-Lysine-Forming) (EC 1.5.1.7), encoded by ash:AL1_04530.
- N-Succinyl-L-2,6-diaminopimelate + 2-Oxoglutarate <=> N-Succinyl-L-2-amino-6-oxopimelate + L-Glutamate in the cytosol. N-Succinyl-L-2,6-Diaminoheptanedioate:2-Oxoglutarate Amino-Transferase (EC 2.6.1.17), encoded by aok:A3BBH6_15080 or ash:AL1_17570.
- L-2-Aminoadipate + 2-Oxoglutarate <=> 2-Oxoadipate + L-Glutamate in the cytosol. 2-Aminoadipic Aminotransferase (EC 2.6.1.39), encoded by sti:Sthe_2225 or clb:Clo1100_2190.
- H2O + Succinyl-CoA + tetrahydrodipicolinate <=> N-Succinyl-L-2-amino-6-oxopimelate + CoA in the cytosol. Succinyl-Coa:2,3,4,5-Tetrahydropyridine-2,6-Dicarboxylate N-Succinyltransferase (EC 2.3.1.117), encoded by ash:AL1_23200.
- 2-Oxoglutarate + LL-2,6-Diaminopimelate => H2O + L-Glutamate + H+ + tetrahydrodipicolinate in the cytosol. Ll-Dap Aminotransferase (EC 2.6.1.83), encoded by ash:AL1_04860.
- tetrahydrodipicolinate + H2O + Acetyl-CoA <=> L-2-Acetamido-6-oxopimelate + CoA in the cytosol. Acetyl-CoA:L-2,3,4,5-tetrahydrodipicolinate N2-acetyltransferase (EC 2.3.1.89), encoded by bmur:ABE28_007105.
- NAD + tetrahydrodipicolinate <=> Dihydrodipicolinate + NADH + H+ in the cytosol. (S)-2,3,4,5-tetrahydropyridine-2,6-dicarboxylate:NAD(P)+ oxidoreductase (EC 1.3.1.26), encoded by ash:AL1_27730.
- NADP + tetrahydrodipicolinate <=> NADPH + H+ + Dihydrodipicolinate in the cytosol. (S)-2,3,4,5-tetrahydropyridine-2,6-dicarboxylate:NAD(P)+ oxidoreductase (EC 1.3.1.26), encoded by ash:AL1_27730.
- N-Succinyl-L-2,6-diaminopimelate + H2O <=> Succinate + LL-2,6-Diaminopimelate in the cytosol. N-Succinyl-LL-2,6-diaminoheptanedioate amidohydrolase (EC 3.5.1.18), encoded by siu:SII_1439.
- LL-2,6-Diaminopimelate <=> meso-2,6-Diaminopimelate in the cytosol. DAPE (EC 5.1.1.7), encoded by afd:Alfi_1957.
- meso-2,6-Diaminopimelate + UDP-N-acetylmuramoyl-L-alanyl-D-glutamate + ATP => UDP-N-acetylmuramoyl-L-alanyl-D-gamma-glutamyl-meso-2-6-diaminopimelate + ADP + Phosphate + H+ in the cytosol. Udp-N-Acetylmuramoyl-L-Alanyl-D-Glutamate:(L)-Meso-2,6-Diaminoheptanedioate Gamma-Ligase (Adp-Forming) (EC 6.3.2.13), encoded by ash:AL1_15600.
- Ala-Ala + ATP + UDP-N-acetylmuramoyl-L-alanyl-D-gamma-glutamyl-meso-2-6-diaminopimelate <=> UDP-N-acetylmuramoyl-L-alanyl-D-glutamyl-6-carboxy-L-lysyl-D-alanyl- D-alanine + ADP + Phosphate + H+ in the cytosol. UDP-N-acetylmuramoyl-L-alanyl-D-glutamyl-meso-2,6-diaminopimeloyl-D-alanyl-D-alanine synthetase (EC 6.3.2.10, 6.3.2.15), encoded by hmo:HM1_1592 or slac:SKTS_14590 or dsf:UWK_01734 or ash:AL1_30430.
- H+ + meso-2,6-Diaminopimelate => L-Lysine + CO2 in the cytosol. DAP-decarboxylase (EC 4.1.1.20), encoded by ash:AL1_05600.

Genes: aok:A3BBH6_15080, ash:AL1_17570, bmur:ABE28_007105, ash:AL1_15600, hmo:HM1_1592, slac:SKTS_14590, dsf:UWK_01734, ash:AL1_30430, ash:AL1_05600, afd:Alfi_1957, ash:AL1_04530, siu:SII_1439, sti:Sthe_2225, clb:Clo1100_2190, ash:AL1_04860, ash:AL1_23200, ash:AL1_27730